One subsystem of AGORA2 Bacillus cereus BAG2O 3, a genome-scale metabolic model of Bacillus cereus BAG2O 3, version 2.01: 4 reactions and 7 genes.

- Adenine + 5-Phospho-alpha-D-ribose 1-diphosphate => AMP + Diphosphate in the cytosol. Adenine Phosphoribosyltransferase (EC 2.4.2.7, 2.4.2.8), encoded by ICS_RS05840 or WP_000346220.1.
- Guanine + 5-Phospho-alpha-D-ribose 1-diphosphate => GMP + Diphosphate in the cytosol. Guanine Phosphoribosyltransferase (EC 2.4.2.22, 2.4.2.7, 2.4.2.8), encoded by ICS_RS03565 or ICS_RS00075.
- Hypoxanthine + 5-Phospho-alpha-D-ribose 1-diphosphate => IMP + Diphosphate in the cytosol. Hypoxanthine Phosphoribosyltransferase (Hypoxanthine) (EC 2.4.2.8), encoded by ICS_RS00075 or ICS_RS03565.
- 5-Phospho-alpha-D-ribose 1-diphosphate + uracil => Diphosphate + UMP in the cytosol. uracil phosphoribosyltransferase (EC 2.4.2.9), encoded by (ICS_RS01275 or ICS_RS08500 or WP_000517539.1) and ICS_RS08500.

Subsystem: Nucleotide salvage pathway